Arginine biosynthesis - Delftia sp. HK171
KEGG pathway dhk00220
Organism: Delftia sp. HK171 (Prokaryotes > Bacteria > Betaproteobacteria > Delftia)
Projected from a reference pathway through KEGG orthologs, so not all of it need apply to this organism.
Class: Metabolism > Amino acid metabolism

[Ornithine biosynthesis, glutamate => ornithine (module M00028, complete in this genome)]
(1) L-Glutamate => N-Acetyl-L-glutamate. Acetyl-CoA + L-Glutamate <=> CoA + N-Acetyl-L-glutamate (R00259, EC 2.3.1.1). Catalysed by glutamate N-acetyltransferase / amino-acid N-acetyltransferase: BO996_25600; amino-acid N-acetyltransferase: BO996_20730; N-acetylglutamate synthase: BO996_15720.
(2) N-Acetyl-L-glutamate => N-Acetyl-L-glutamate 5-phosphate. ATP + N-Acetyl-L-glutamate <=> ADP + N-Acetyl-L-glutamate 5-phosphate (R02649, EC 2.7.2.8). Catalysed by acetylglutamate kinase: BO996_06735.
(3) N-Acetyl-L-glutamate 5-phosphate => N-Acetyl-L-glutamate 5-semialdehyde. N-Acetyl-L-glutamate 5-semialdehyde + Orthophosphate + NADP+ <=> N-Acetyl-L-glutamate 5-phosphate + NADPH + H+ (R03443, EC 1.2.1.38). Catalysed by N-acetyl-gamma-glutamyl-phosphate reductase: BO996_04415, BO996_19235.
(4) N-Acetyl-L-glutamate 5-semialdehyde => N-Acetylornithine. N-Acetylornithine + 2-Oxoglutarate <=> N-Acetyl-L-glutamate 5-semialdehyde + L-Glutamate (R02283, EC 2.6.1.11). Catalysed by acetylornithine/N-succinyldiaminopimelate aminotransferase: BO996_10145, BO996_16870.
(5) N-Acetylornithine => L-Ornithine. N-Acetylornithine + H2O <=> Acetate + L-Ornithine (R00669, EC 3.5.1.16). Catalysed by acetylornithine deacetylase: BO996_01800, BO996_08000. Alternatively: N-Acetylornithine + L-Glutamate <=> L-Ornithine + N-Acetyl-L-glutamate (R02282, EC 2.3.1.35). Catalysed by glutamate N-acetyltransferase / amino-acid N-acetyltransferase: BO996_25600.

[Arginine biosynthesis, ornithine => arginine (module M00844, complete in this genome)]
(1) Carbamoyl phosphate + L-Ornithine => L-Citrulline. Carbamoyl phosphate + L-Ornithine <=> Orthophosphate + L-Citrulline (R01398, EC 2.1.3.3). Catalysed by ornithine carbamoyltransferase: BO996_10140.
(2) L-Citrulline + L-Aspartate => N-(L-Arginino)succinate. ATP + L-Citrulline + L-Aspartate <=> AMP + Diphosphate + N-(L-Arginino)succinate (R01954, EC 6.3.4.5). Catalysed by argininosuccinate synthase: BO996_21780.
(3) N-(L-Arginino)succinate => L-Arginine + Fumarate. N-(L-Arginino)succinate <=> Fumarate + L-Arginine (R01086, EC 4.3.2.1). Catalysed by argininosuccinate lyase: BO996_24665.

[Ornithine-ammonia cycle (module M00978, partly present)]
(1) Ammonia => L-Glutamine. ATP + L-Glutamate + Ammonia <=> ADP + Orthophosphate + L-Glutamine (R00253, EC 6.3.1.2). Catalysed by glutamine synthetase: BO996_23010.
(2) L-Glutamine => Carbamoyl phosphate. 2 ATP + L-Glutamine + HCO3- + H2O <=> 2 ADP + Orthophosphate + L-Glutamate + Carbamoyl phosphate (R00575, EC 6.3.5.5). Catalysed by carbamoyl-phosphate synthase large subunit: BO996_22600; carbamoyl-phosphate synthase small subunit: BO996_22605.
(3) Carbamoyl phosphate => L-Citrulline. Reaction R01398 (BO996_10140), as in step 1 of module M00844.
(4) L-Citrulline => N-(L-Arginino)succinate. Reaction R01954 (BO996_21780), as in step 2 of module M00844.
(5) N-(L-Arginino)succinate => L-Arginine. Reaction R01086 (BO996_24665), as in step 3 of module M00844.
(6) L-Arginine => CO2 + Ammonia. Reaction R13308. No gene is listed for this step.

[Further reactions]
- N-Acetyl-L-citrulline => L-Citrulline. N-Acetyl-L-citrulline + H2O <=> Acetate + L-Citrulline (R09107, EC 3.5.1.16). Catalysed by acetylornithine deacetylase: BO996_01800, BO996_08000.
- L-Arginine => L-Ornithine + Urea. L-Arginine + H2O <=> L-Ornithine + Urea (R00551, EC 3.5.3.1). Catalysed by arginase: BO996_03470.
- L-Glutamate <=> Ammonia. L-Glutamate + NAD+ + H2O <=> 2-Oxoglutarate + Ammonia + NADH + H+ (R00243, EC 1.4.1.3). Catalysed by glutamate dehydrogenase (NAD(P)+): BO996_01940.
- L-Glutamate <=> Ammonia. L-Glutamate + NADP+ + H2O <=> 2-Oxoglutarate + Ammonia + NADPH + H+ (R00248, EC 1.4.1.3, 1.4.1.4). Catalysed by glutamate dehydrogenase (NAD(P)+): BO996_01940; glutamate dehydrogenase (NADP+): BO996_23710.
- L-Glutamine => Ammonia. L-Glutamine + H2O <=> L-Glutamate + Ammonia (R00256, EC 3.5.1.38, 6.3.5.5). Catalysed by carbamoyl-phosphate synthase large subunit: BO996_22600; carbamoyl-phosphate synthase small subunit: BO996_22605; glutamin-(asparagin-)ase: BO996_00440.
- Urea => Ammonia + HCO3-. Urea + 2 H2O <=> HCO3- + 2 Ammonia (R13420, EC 3.5.1.5). Catalysed by urease subunit alpha: BO996_06035; urease subunit beta: BO996_06040; urease subunit gamma: BO996_06050.
- 2-Oxoglutarate => L-Glutamate. L-Alanine + 2-Oxoglutarate <=> Pyruvate + L-Glutamate (R00258, EC 2.6.1.2). Catalysed by alanine-synthesizing transaminase: BO996_24100.
- 2-Oxoglutarate => L-Glutamate. L-Aspartate + 2-Oxoglutarate <=> Oxaloacetate + L-Glutamate (R00355, EC 2.6.1.1). Catalysed by aspartate aminotransferase: BO996_27015.

[Modules complete in this genome]
- Ornithine biosynthesis, glutamate => ornithine (M00028)
- Arginine biosynthesis, ornithine => arginine (M00844)
